One subsystem of Gut microbiome atlas model msp_0722, a genome-scale metabolic model of Blautia obeum 2 (metagenomic species pangenome msp_0722): 4 reactions.
The model file names no subsystems; reactions are grouped by the subsystem or pathway that their identifiers have in BiGG, VMH, KEGG or MetaCyc, so a group may be only a fragment of its pathway.

reaction | equation | compartment | EC | gene rule | PMID
2-Dehydro-3-deoxy-D-octonate-8-phosphate | H2O + Phosphoenolpyruvate + D-Arabinose5-phosphate → Phosphate + H+ + 3-Deoxy-D-manno-octulosonate8-phosphate | cytosol | 2.5.1.55, 4.1.2.16 | - | -
UDP-2,3-bis(3-hydroxytetradecanoyl)glucosamine diphosphatase | H2O + UDP-2,3-bis(3-hydroxytetradecanoyl)glucosamine → UMP + Lipid X | cytosol | 3.6.1.- | - | -
D-glycero-D-manno-hepose 1-phosphate adenyltransferase | ATP + D-Glycero-D-manno-heptose1-phosphate ⇌ PPi + ADP-D-glycero-D-manno-heptose | cytosol | 2.7.-.-, 2.7.7.- | - | -
D-glycero-D-manno-heptose 7-phosphate kinase | ATP + D-Glycero-D-manno-heptose7-phosphate → ADP + D-Glycero-D-manno-heptose1-7-bisphosphate | cytosol | 2.7.-.-, 2.7.1.- | - | -

Subsystem: Lipopolysaccharide biosynthesis